One subsystem of Clostridium_innocuum_HFG2 (aitorres2/Analysis-of-Metabolic-Interactions-in-a-Synthetic-Consortium-Including-Butyrogenic-Gut-Microbes), a genome-scale metabolic model of [Clostridium] innocuum: 7 reactions and 7 genes.

1. L-Cysteine hydrogen-sulfide-lyase (deaminating; pyruvate-forming), EC 4.4.1.13, 4.4.1.6, 4.4.1.8
   H2O + L-Cysteine => H+ + Pyruvate + NH3 + H2S  (cytosol)
   Genes: contig_19_8281_7139 or contig_26_37445_36276 or contig_37_31976_33136 or contig_5_48430_47216 or contig_5_125644_124358 or contig_52_71459_70299 or contig_56_25500_24352

2. L-Cystine L-Cysteine-lyase (deaminating), EC 4.4.1.13, 4.4.1.6, 4.4.1.8
   H2O + L-Cystine <=> Pyruvate + NH3 + Thiocysteine  (cytosol)
   Genes: contig_19_8281_7139 or contig_26_37445_36276 or contig_37_31976_33136 or contig_5_48430_47216 or contig_5_125644_124358 or contig_52_71459_70299 or contig_56_25500_24352

3. Cystathionine L-homocysteine-lyase (deaminating), EC 4.4.1.13, 4.4.1.6, 4.4.1.8
   H2O + Cystathionine => Pyruvate + NH3 + Homocysteine  (cytosol)
   Genes: contig_19_8281_7139 or contig_26_37445_36276 or contig_37_31976_33136 or contig_5_48430_47216 or contig_5_125644_124358 or contig_52_71459_70299 or contig_56_25500_24352

4. Selenocystathionine L-homocysteine-lyase (deaminating), EC 4.4.1.13, 4.4.1.6, 4.4.1.8
   H2O + Selenocystathionine => Pyruvate + NH3 + Selenohomocysteine  (cytosol)
   Genes: contig_19_8281_7139 or contig_26_37445_36276 or contig_37_31976_33136 or contig_5_48430_47216 or contig_5_125644_124358 or contig_52_71459_70299 or contig_56_25500_24352

5. S-Alkyl-L-cysteine alkylthiol-lyase (deaminating), EC 4.4.1.13, 4.4.1.6, 4.4.1.8
   H2O + H+ + S-Alkyl-L-cysteine => Pyruvate + NH3 + Alkyl thiol  (cytosol)
   Genes: contig_19_8281_7139 or contig_26_37445_36276 or contig_37_31976_33136 or contig_5_48430_47216 or contig_5_125644_124358 or contig_52_71459_70299 or contig_56_25500_24352

6. RS-CH2-CH(NH3+)COO- thiol-lyase (deaminating), EC 4.4.1.13, 4.4.1.6, 4.4.1.8
   H2O + H+ + S-Aryl-L-cysteine => Pyruvate + NH3 + RSH  (cytosol)
   Genes: contig_19_8281_7139 or contig_26_37445_36276 or contig_37_31976_33136 or contig_5_48430_47216 or contig_5_125644_124358 or contig_52_71459_70299 or contig_56_25500_24352

7. L-cystathionine L-homocysteine-lyase (deaminating; pyruvate-forming), EC 4.4.1.13, 4.4.1.6, 4.4.1.8
   H2O + (2R)-2-azaniumyl-4-{[(2R)-2-azaniumyl-2-carboxylatoethyl]sulfanyl}butanoate => Pyruvate + NH3 + Homocysteine  (cytosol)
   Genes: contig_19_8281_7139 or contig_26_37445_36276 or contig_37_31976_33136 or contig_5_48430_47216 or contig_5_125644_124358 or contig_52_71459_70299 or contig_56_25500_24352

Genes: contig_19_8281_7139, contig_26_37445_36276, contig_37_31976_33136, contig_5_48430_47216, contig_5_125644_124358, contig_52_71459_70299, contig_56_25500_24352

Subsystem: glucosinolate biosynthesis from trihomomethionine